Ubiquinone and other terpenoid-quinone biosynthesis in Taylorella equigenitalis ATCC 35865
Subsystem of KBase model GCF_000276685.1, a genome-scale metabolic model of Taylorella equigenitalis ATCC 35865. It holds 13 reactions and 6 genes.
The model file names no subsystems; reactions are grouped by the subsystem or pathway that their identifiers have in BiGG, VMH, KEGG or MetaCyc, so a group may be only a fragment of its pathway.

- 4-Hydroxybenzoate + Solanesyl diphosphate <=> PPi + H+ + Nonaprenyl-4-hydroxybenzoate in the cytosol. solanesyl-diphosphate:4-hydroxybenzoate nonaprenyltransferase (EC 2.5.1.39), encoded by KUI_RS00230. KEGG R07273.
- 2-Oxoglutarate + L-Tyrosine <=> L-Glutamate + p-hydroxyphenylpyruvate in the cytosol. L-Tyrosine:2-oxoglutarate aminotransferase (EC 2.6.1.1, 2.6.1.5, 2.6.1.57), encoded by KUI_RS03035. KEGG R00734.
- 4-Hydroxybenzoate + Farnesylfarnesylgeraniol => PPi + H+ + 3-Octaprenyl-4-hydroxybenzoate in the cytosol. all-trans-octaprenyl-diphosphate:4-hydroxybenzoate 3-octaprenyltransferase (EC 2.5.1.-, 2.5.1.39), encoded by KUI_RS00230. KEGG R05615.
- H+ + 3-Octaprenyl-4-hydroxybenzoate => CO2 + 2-Octaprenylphenol in the cytosol. 3-octaprenyl-4-hydroxybenzoate carboxy-lyase (EC 4.1.1.-), encoded by KUI_RS06700 or KUI_RS01380. KEGG R04986.
- NADPH + O2 + H+ + 2-Octaprenylphenol => H2O + NADP + 2-Octaprenyl-6-hydroxyphenol in the cytosol. rxn03394 (EC 1.14.13.-), encoded by KUI_RS01290. KEGG R04987.
- S-Adenosyl-L-methionine + 2-Octaprenyl-6-hydroxyphenol <=> S-Adenosyl-homocysteine + H+ + 2-Octaprenyl-6-methoxyphenol in the cytosol. S-adenosyl-L-methionine:3-(all-trans-octaprenyl)benzene-1,2-diol 2-O-methyltransferase (EC 2.1.1.222), encoded by KUI_RS02745. KEGG R04988.
- S-Adenosyl-L-methionine + 2-Octaprenyl-3-methyl-5-hydroxy-6-methoxy-1,4-benzoquinone <=> S-Adenosyl-homocysteine + H+ + Ubiquinone-8 in the cytosol. 3-demethylubiquinone-9 3-o-methyltransferase (EC 2.1.1.64), encoded by KUI_RS02745. KEGG R05614.
- Chorismate => Isochorismate in the cytosol. Chorismate hydroxymutase (EC 5.4.4.2, 5.4.99.6), no gene assigned. KEGG R01717.
- SHCHC => H2O + Succinylbenzoate in the cytosol. (1R,6R)-6-hydroxy-2-succinylcyclohexa-2,4-diene-1-carboxylate hydrolyase (2-succinylbenzoate-forming) (EC 4.2.1.113), no gene assigned. KEGG R04031.
- ATP + CoA + Succinylbenzoate => PPi + AMP + H+ + Succinylbenzoyl-CoA in the cytosol. O-Succinylbenzoate:CoA ligase (AMP-forming) (EC 6.2.1.26), no gene assigned. KEGG R04030.
- Succinylbenzoyl-CoA => CoA + 1-4-Dihydroxy-2-naphthoate in the cytosol. O-Succinylbenzoyl-CoA 1,4-dihydroxy-2-naphthoate-lyase (EC 4.1.3.36), no gene assigned. KEGG R04150.
- S-Adenosyl-L-methionine + 2-Octaprenyl-6-methoxy-1,4-benzoquinone => S-Adenosyl-homocysteine + H+ + 2-Octaprenyl-3-methyl-6-methoxy-1,4-benzoquinone in the cytosol. rxn03397_c0 (EC 2.1.1.201), no gene assigned. KEGG R04990.
- NADPH + O2 + H+ + 2-Octaprenyl-3-methyl-6-methoxy-1,4-benzoquinone => H2O + NADP + 2-Octaprenyl-3-methyl-5-hydroxy-6-methoxy-1,4-benzoquinone in the cytosol. 2-Octaprenyl-3-methyl-6-methoxy-1,4-benzoquinone ,NADPH2:oxygen oxidoreductase (EC 1.14.13.-), no gene assigned. KEGG R06146.